MetaCyc:guanosine ribonucleotides de novo biosynthesis in an organism or community that the file does not name
Subsystem of Model Exported from COBRA Toolbox (emilpaulitz/PCM), a genome-scale metabolic model of an organism or community that the file does not name. It holds 4 reactions and 6 genes.

1. ATP:GDP phosphotransferase, EC 2.7.4.6
   Adenosine 5-triphosphate + Guanosine diphosphate -> Adenosine 5-diphosphate + Guanosine triphosphate  (chloroplast)
   Genes: T459_10030 or T459_17786 or lcl_AYRZ02000001.1_prot_PHT92251.1_133 or lcl_AYRZ02000001.1_prot_PHT96056.1_3938

2. ATP:GMP phosphotransferase, EC 2.7.4.8
   Adenosine 5-triphosphate + GMP <-> Adenosine 5-diphosphate + Guanosine diphosphate + 2 H+, proton  (chloroplast)
   Note: Imported from aragem model, gpr from Uniprot

3. IMP:NAD+ oxidoreductase, EC 1.1.1.205
   H2O, water + NAD+ + H+, proton + Inosine 5-Monophosphate <-> NADH + Xanthosine 5'-phosphate  (chloroplast)
   Note: Evidence and GPR from Uniprot or BRENDA

4. xanthosine-5'-phosphate:L-glutamine amido-ligase (AMP-forming), EC 6.3.5.2
   H2O, water + Adenosine 5-triphosphate + Glutamine + Xanthosine 5'-phosphate -> Diphosphate, Pyrophosphate + Adenosine 5-monophosphate + Glutamate + 2 H+, proton + GMP  (chloroplast)
   Genes: lcl_AYRZ02000003.1_prot_PHT88291.1_3170 or lcl_AYRZ02000009.1_prot_PHT73533.1_1970
   Note: Evidence and GPR from Uniprot or BRENDA